De Novo Triacylglycerol Biosynthesis TG(22:0/i-18:0/8:0) (SMP0036664, PW037566)

Organism: Homo sapiens
Category: Metabolic

Steps
1. NADH + Dihydroxyacetone phosphate + Hydrogen Ion => NAD + Glycerol 3-phosphate; catalyst: Glycerol-3-phosphate dehydrogenase [NAD(+)], cytoplasmic (GPD1)
2. Docosanoyl-CoA + Glycerol 3-phosphate => Coenzyme A + LPA(22:0/0:0); catalyst: Glycerol-3-phosphate acyltransferase 1, mitochondrial (GPAM)
3. Isooctadecanoyl-CoA + LPA(22:0/0:0) => Coenzyme A + PA(22:0/i-18:0); catalyst: 1-acyl-sn-glycerol-3-phosphate acyltransferase alpha (AGPAT1)
4. PA(22:0/i-18:0) + Water => DG(22:0/i-18:0/0:0) + Phosphate; catalyst: Phosphatidate phosphatase LPIN1 (LPIN1)
5. DG(22:0/i-18:0/0:0) + Octanoyl-CoA => Coenzyme A + TG(22:0/i-18:0/8:0); catalyst: Diacylglycerol O-acyltransferase 1 (DGAT1)

Linked pathways
Glycolysis via Dihydroxyacetone phosphate

Proteins
Glycerol-3-phosphate acyltransferase 1, mitochondrial (GPAM, Q9HCL2); Glycerol-3-phosphate dehydrogenase [NAD(+)], cytoplasmic (GPD1, P21695); 1-acyl-sn-glycerol-3-phosphate acyltransferase alpha (AGPAT1, Q99943); Diacylglycerol O-acyltransferase 1 (DGAT1, O75907); Phosphatidate phosphatase LPIN1 (LPIN1, Q14693)

Metabolites
Coenzyme A; DG(22:0/i-18:0/0:0); Dihydroxyacetone phosphate; Docosanoyl-CoA; Glycerol 3-phosphate; Hydrogen Ion; Isooctadecanoyl-CoA; LPA(22:0/0:0); NAD; NADH; Octanoyl-CoA; PA(22:0/i-18:0); Phosphate; TG(22:0/i-18:0/8:0); Water

Summary
A triglyceride (TG, triacylglycerol, TAG, or triacylglyceride) is an ester derived from glycerol and three fatty acids. Triglycerides are the main constituents of body fat in humans and other animals, as well as vegetable fat. They are also present in the blood to enable the bidirectional transference of adipose fat and blood glucose from the liver, and are a major component of human skin oils. (Wikipedia) De novo biosynthesis of triglycerides is also known as the phosphatidic acid pathway, and it is mainly associated with the liver and adipose tissue. All membrane-localized enzymes are coloured dark green in the image. First, dihydroxyacetone phosphate (or glycerone phosphate) from glycolysis is used by the cytosolic enzyme glycerol-3-phosphate dehydrogenase [NAD(+)] to synthesize sn-glycerol 3-phosphate. Second, the mitochondrial outer membrane enzyme glycerol-3-phosphate acyltransferase esterifies an acyl-group to the sn-1 position of sn-glycerol 3-phosphate to form 1-acyl-sn-glycerol 3-phosphate (lysophosphatidic acid or LPA). The next three steps are localized to the endoplasmic reticulum membrane. The enzyme 1-acyl-sn-glycerol-3-phosphate acyltransferase converts LPA into phosphatidic acid (1,2-diacyl-sn-glycerol 3-phosphate) by esterifying an acyl-group to the sn-2 position of the glycerol backbone. Next, magnesium-dependent phosphatidate phosphatase catalyzes the conversion of phosphatidic acid into diacylglycerol. Last, the enzyme diacylglycerol O-acyltransferase synthesizes triacylglycerol from diacylglycerol and a fatty acyl-CoA.

References
PMID 18238778, PMID 21873652, PMID 16214399, PMID 8944226, PMID 24549054, PMID 7772607, PMID 14702039, PMID 17974005